One subsystem of Generated by homology with MetaCyc database (JunGeng/Microbiota-D3), a genome-scale metabolic model of Bacteroides fragilis YCH46: 6 reactions and 8 genes.

1. 4-hydroxy-tetrahydrodipicolinate synthase, EC 4.3.3.7
   L-aspartate 4-semialdehyde + pyruvate → (2S,4S)-4-hydroxy-2,3,4,5-tetrahydrodipicolinate + H+ + H2O  (system)
   Genes: YP_099687.1
   Evidence: PMID 20503968
   KEGG R10147, R02292

2. diaminopimelate epimerase, EC 5.1.1.7
   L,L-diaminopimelate ⇌ meso-diaminopimelate  (system)
   Genes: YP_099926.1
   Rhea 15396; KEGG R02735

3. diaminopimelate decarboxylase, EC 4.1.1.20
   meso-diaminopimelate + H+ → CO2 + L-lysine  (system)
   Genes: YP_100329.1
   Rhea 15102; KEGG R00451

4. aspartate kinase;aspartokinase, EC 2.7.2.4
   ATP + L-aspartate → ADP + L-aspartyl-4-phosphate  (system)
   Genes: YP_097859.1 or YP_097891.1 or YP_100330.1
   Rhea 23779; KEGG R00480

5. aspartate semialdehyde dehydrogenase;aspartate-beta-semialdehyde dehydrogenase;aspartate-semialdehyde dehydrogenase, EC 1.2.1.11
   L-aspartate 4-semialdehyde + NADP+ + phosphate ⇌ L-aspartyl-4-phosphate + NADPH + H+  (system)
   Genes: YP_097727.1
   Rhea 24287; KEGG R02291

6. N-succinyldiaminopimelate-aminotransferase;N-succinyldiaminopimelate aminotransferase, EC 2.6.1.17
   2-oxoglutarate + N-succinyl-L,L-2,6-diaminopimelate ⇌ L-glutamate + N-succinyl-2-amino-6-ketopimelate  (system)
   Genes: YP_099299.1
   Rhea 11963; KEGG R04475

Genes: YP_099687.1, YP_099926.1, YP_100329.1, YP_097859.1, YP_097891.1, YP_100330.1, YP_097727.1, YP_099299.1

Subsystem: L-lysine biosynthesis I